One subsystem of iCBI665 (TrinhLab/ctherm-gem), a genome-scale metabolic model of an organism or community that the file does not name: 38 reactions and 56 genes.
The model file names no subsystems; reactions are grouped by the subsystem or pathway that their identifiers have in BiGG, VMH, KEGG or MetaCyc, so a group may be only a fragment of its pathway.

1. CustomReaction
   H+ [cytosol_0] + 2 Reducedferredoxin [cytosol_0] ⇌ H+ [extracellular space] + 2 Oxidizedferredoxin [cytosol_0] + H2 [cytosol_0]
   Genes: CLO1313_RS07925_CDS_1 and CLO1313_RS11095_CDS_1 and CLO1313_RS12830_CDS_1 and CLO1313_RS12830_CDS_1 and CLO1313_RS02840_CDS_1

2. hydrogen transport via diffusion extracellular to periplasm
   H2 [cytosol_0] ⇌ H2 [extracellular space]
   Genes: unknown gene

3. CustomReaction
   H2O [cytosol_0] + ATP [cytosol_0] + NH3 [extracellular space] → ADP [cytosol_0] + Phosphate [cytosol_0] + NH3 [cytosol_0] + H+ [cytosol_0]
   Genes: CLO1313_RS07070_CDS_1

4. TRANS RXNBWI 115401cemaizeexpOH
   H2O [extracellular space] ⇌ H2O [cytosol_0]
   Genes: unknown gene

5. CustomReaction
   H2O [cytosol_0] + ATP [cytosol_0] + CELB [extracellular space] → ADP [cytosol_0] + Phosphate [cytosol_0] + H+ [cytosol_0] + CELB [cytosol_0]
   Genes: CLO1313_RS06085_CDS_1 or CLO1313_RS14155_CDS_1 or CLO1313_RS12970_CDS_1 or CLO1313_RS00400_CDS_1 or CLO1313_RS09245_CDS_1

6. CustomReaction
   H2O [cytosol_0] + ATP [cytosol_0] + Cellotriose [extracellular space] → ADP [cytosol_0] + Phosphate [cytosol_0] + H+ [cytosol_0] + Cellotriose [cytosol_0]
   Genes: CLO1313_RS06085_CDS_1 or CLO1313_RS09245_CDS_1 or CLO1313_RS00400_CDS_1 or CLO1313_RS14155_CDS_1 or CLO1313_RS06075_CDS_1

7. CustomReaction
   H2O [cytosol_0] + ATP [cytosol_0] + Cellotetraose [extracellular space] → ADP [cytosol_0] + Phosphate [cytosol_0] + H+ [cytosol_0] + Cellotetraose [cytosol_0]
   Genes: CLO1313_RS06085_CDS_1 or CLO1313_RS00400_CDS_1 or CLO1313_RS14155_CDS_1 or CLO1313_RS06075_CDS_1

8. CustomReaction
   H2O [cytosol_0] + ATP [cytosol_0] + Cellopentaose [extracellular space] → ADP [cytosol_0] + Phosphate [cytosol_0] + H+ [cytosol_0] + Cellopentaose [cytosol_0]
   Genes: CLO1313_RS06085_CDS_1 or CLO1313_RS00400_CDS_1 or CLO1313_RS14155_CDS_1 or CLO1313_RS06075_CDS_1

9. CustomReaction
   H2O [cytosol_0] + ATP [cytosol_0] + Cellohexaose [extracellular space] → ADP [cytosol_0] + Phosphate [cytosol_0] + H+ [cytosol_0] + Cellohexaose [cytosol_0]
   Genes: CLO1313_RS06085_CDS_1 or CLO1313_RS00400_CDS_1 or CLO1313_RS14155_CDS_1 or CLO1313_RS06075_CDS_1

10. Urea ABC transport
   H2O [cytosol_0] + ATP [cytosol_0] + Urea [extracellular space] → ADP [cytosol_0] + Phosphate [cytosol_0] + H+ [cytosol_0] + Urea [cytosol_0]
   Genes: CLO1313_RS12640_CDS_1 and CLO1313_RS12635_CDS_1 and CLO1313_RS12650_CDS_1 and CLO1313_RS12645_CDS_1 and CLO1313_RS12630_CDS_1

11. Mg2 plus importing ATPase, EC 3.6.3.2
   H2O [cytosol_0] + ATP [cytosol_0] + Mg [extracellular space] → ADP [cytosol_0] + Phosphate [cytosol_0] + H+ [cytosol_0] + Mg [cytosol_0]
   Genes: CLO1313_RS11780_CDS_1 or CLO1313_RS14675_CDS_1 or CLO1313_RS13085_CDS_1 or CLO1313_RS01980_CDS_1 or CLO1313_RS13255_CDS_1

12. K plus importing ATPase, EC 3.6.3.10, 3.6.3.12
   H2O [cytosol_0] + ATP [cytosol_0] + K+ [extracellular space] → ADP [cytosol_0] + Phosphate [cytosol_0] + H+ [cytosol_0] + K+ [cytosol_0]
   Genes: unknown gene

13. sulfate transporting ATPase, EC 3.6.3.25
   H2O [cytosol_0] + ATP [cytosol_0] + Sulfate [extracellular space] → ADP [cytosol_0] + Phosphate [cytosol_0] + Sulfate [cytosol_0] + H+ [cytosol_0]
   Genes: CLO1313_RS07445_CDS_1 or CLO1313_RS11865_CDS_1 or CLO1313_RS11855_CDS_1 or CLO1313_RS00605_CDS_1 or CLO1313_RS00610_CDS_1 or CLO1313_RS00615_CDS_1 or CLO1313_RS00620_CDS_1

14. phosphate transporting ATPase, EC 3.6.3.27
   H2O [cytosol_0] + ATP [cytosol_0] + Phosphate [extracellular space] → ADP [cytosol_0] + 2 Phosphate [cytosol_0] + H+ [cytosol_0]
   Genes: CLO1313_RS02830_CDS_1

15. ATP phosphohydrolase ferric ion transporting, EC 3.6.3.30
   H2O [cytosol_0] + ATP [cytosol_0] + fe3 [extracellular space] → ADP [cytosol_0] + Phosphate [cytosol_0] + H+ [cytosol_0] + fe3 [cytosol_0]
   Genes: CLO1313_RS12285_CDS_1 or CLO1313_RS09695_CDS_1 or CLO1313_RS01915_CDS_1 or CLO1313_RS02615_CDS_1 or CLO1313_RS08535_CDS_1 or CLO1313_RS08530_CDS_1 or CLO1313_RS00620_CDS_1 or CLO1313_RS12525_CDS_1 or CLO1313_RS08540_CDS_1 or CLO1313_RS04285_CDS_1 or CLO1313_RS02415_CDS_1 or CLO1313_RS00440_CDS_1 or CLO1313_RS01980_CDS_1

16. h2s transport periplasm
   H2S [cytosol_0] ⇌ H2S [extracellular space]
   Genes: unknown gene

17. TRANS RXNBWI 115637cemaizeexpASN
   H+ [extracellular space] + L-Asparagine [extracellular space] ⇌ H+ [cytosol_0] + L-Asparagine [cytosol_0]
   Genes: CLO1313_RS04075_CDS_1 or CLO1313_RS04085_CDS_1 or CLO1313_RS15005_CDS_1 or CLO1313_RS15010_CDS_1

18. TRANS RXNBWI 115637cemaizeexpL ASPARTATE
   L-Aspartate [extracellular space] + H+ [extracellular space] ⇌ L-Aspartate [cytosol_0] + H+ [cytosol_0]
   Genes: CLO1313_RS04075_CDS_1 or CLO1313_RS04085_CDS_1 or CLO1313_RS15005_CDS_1 or CLO1313_RS15010_CDS_1

19. TRANS RXNBWI 115637cemaizeexpGLT
   L-Glutamate [extracellular space] + H+ [extracellular space] ⇌ L-Glutamate [cytosol_0] + H+ [cytosol_0]
   Genes: CLO1313_RS04080_CDS_1 or CLO1313_RS04085_CDS_1 or CLO1313_RS15005_CDS_1 or CLO1313_RS15010_CDS_1

20. TRANS RXNBWI 115637cemaizeexpHIS
   H+ [extracellular space] + L-Histidine [extracellular space] ⇌ H+ [cytosol_0] + L-Histidine [cytosol_0]
   Genes: CLO1313_RS01085_CDS_1 or CLO1313_RS12635_CDS_1 or CLO1313_RS12645_CDS_1 or CLO1313_RS12630_CDS_1 or CLO1313_RS04085_CDS_1 or CLO1313_RS04285_CDS_1 or CLO1313_RS11790_CDS_1

21. TRANS RXNBWI 115637cemaizeexpILE
   H+ [extracellular space] + L-Isoleucine [extracellular space] ⇌ H+ [cytosol_0] + L-Isoleucine [cytosol_0]
   Genes: CLO1313_RS05445_CDS_1 or CLO1313_RS00405_CDS_1 or CLO1313_RS09255_CDS_1 or CLO1313_RS12640_CDS_1 or CLO1313_RS12635_CDS_1 or CLO1313_RS01535_CDS_1 or CLO1313_RS12645_CDS_1 or CLO1313_RS08535_CDS_1 or CLO1313_RS12630_CDS_1 or CLO1313_RS04085_CDS_1 or CLO1313_RS00620_CDS_1 or CLO1313_RS11900_CDS_1

22. TRANS RXNBWI 115637cemaizeexpLEU
   H+ [extracellular space] + L-Leucine [extracellular space] ⇌ H+ [cytosol_0] + L-Leucine [cytosol_0]
   Genes: CLO1313_RS12645_CDS_1 or CLO1313_RS00410_CDS_1 or CLO1313_RS11910_CDS_1 or CLO1313_RS12525_CDS_1 or CLO1313_RS12635_CDS_1 or CLO1313_RS12630_CDS_1

23. TRANS RXNBWI 115637cemaizeexpPHE
   L-Phenylalanine [extracellular space] + H+ [extracellular space] ⇌ L-Phenylalanine [cytosol_0] + H+ [cytosol_0]
   Genes: CLO1313_RS11790_CDS_1

24. TRANS RXNBWI 115637cemaizeexpSER
   L-Serine [extracellular space] + H+ [extracellular space] ⇌ L-Serine [cytosol_0] + H+ [cytosol_0]
   Genes: unknown gene

25. TRANS RXNBWI 115637cemaizeexpTHR
   H+ [extracellular space] + L-Threonine [extracellular space] ⇌ H+ [cytosol_0] + L-Threonine [cytosol_0]
   Genes: CLO1313_RS12645_CDS_1 or CLO1313_RS00410_CDS_1 or CLO1313_RS11910_CDS_1 or CLO1313_RS12635_CDS_1 or CLO1313_RS12630_CDS_1 or CLO1313_RS09745_CDS_1

26. TRANS RXNBWI 115637cemaizeexpTRP
   L-Tryptophan [extracellular space] + H+ [extracellular space] ⇌ L-Tryptophan [cytosol_0] + H+ [cytosol_0]
   Genes: unknown gene

27. TRANS RXNBWI 115637cemaizeexpTYR
   H+ [extracellular space] + L-Tyrosine [extracellular space] ⇌ H+ [cytosol_0] + L-Tyrosine [cytosol_0]
   Genes: unknown gene

28. TRANS RXNBWI 115637cemaizeexpVAL
   H+ [extracellular space] + L-Valine [extracellular space] ⇌ H+ [cytosol_0] + L-Valine [cytosol_0]
   Genes: CLO1313_RS12645_CDS_1 or CLO1313_RS00410_CDS_1 or CLO1313_RS11910_CDS_1 or CLO1313_RS12635_CDS_1 or CLO1313_RS12630_CDS_1

29. formate transport in via proton symport
   Formate [extracellular space] + H+ [extracellular space] ⇌ Formate [cytosol_0] + H+ [cytosol_0]
   Genes: unknown gene

30. Maltose permease MAL31
   H+ [extracellular space] + L-Malate [extracellular space] ⇌ H+ [cytosol_0] + L-Malate [cytosol_0]
   Genes: unknown gene

31. CustomReaction
   (S,S)-2,3-Butanediol [cytosol_0] ⇌ (S,S)-2,3-Butanediol [extracellular space]
   Genes: unknown gene

32. R butanediol transport
   BDOH [cytosol_0] ⇌ BDOH [extracellular space]
   Genes: unknown gene

33. CustomReaction
   5-Oxoproline [cytosol_0] ⇌ 5-Oxoproline [extracellular space]
   Genes: unknown gene

34. Transport of dicarboxylates extracellular
   H+ [extracellular space] + Fumarate [extracellular space] ⇌ H+ [cytosol_0] + Fumarate [cytosol_0]
   Genes: unknown gene

35. phosphate transport via diffusion extracellular to periplasm
   Phosphate [extracellular space] → Phosphate [cytosol_0]
   Genes: CLO1313_RS02825_CDS_1

36. Pantothenate reversible transport via proton symport
   H+ [extracellular space] + PAN [extracellular space] ⇌ H+ [cytosol_0] + PAN [cytosol_0]
   Genes: unknown gene

37. CustomReaction
   PAN [extracellular space] ⇌ PAN [cytosol_0]
   Genes: unknown gene

38. ATP phosphohydrolase
   H2O + ATP → ADP + Phosphate + H+  (cytosol_0)
   Genes: unknown gene

Genes: CLO1313_RS07925_CDS_1, CLO1313_RS11095_CDS_1, CLO1313_RS12830_CDS_1, CLO1313_RS02840_CDS_1, CLO1313_RS07070_CDS_1, CLO1313_RS06085_CDS_1, CLO1313_RS14155_CDS_1, CLO1313_RS12970_CDS_1, CLO1313_RS00400_CDS_1, CLO1313_RS09245_CDS_1, CLO1313_RS06075_CDS_1, CLO1313_RS12640_CDS_1, CLO1313_RS12635_CDS_1, CLO1313_RS12650_CDS_1, CLO1313_RS12645_CDS_1, CLO1313_RS12630_CDS_1, CLO1313_RS11780_CDS_1, CLO1313_RS14675_CDS_1, CLO1313_RS13085_CDS_1, CLO1313_RS01980_CDS_1, CLO1313_RS13255_CDS_1, CLO1313_RS07445_CDS_1, CLO1313_RS11865_CDS_1, CLO1313_RS11855_CDS_1, CLO1313_RS00605_CDS_1, CLO1313_RS00610_CDS_1, CLO1313_RS00615_CDS_1, CLO1313_RS00620_CDS_1, CLO1313_RS02830_CDS_1, CLO1313_RS12285_CDS_1, CLO1313_RS09695_CDS_1, CLO1313_RS01915_CDS_1, CLO1313_RS02615_CDS_1, CLO1313_RS08535_CDS_1, CLO1313_RS08530_CDS_1, CLO1313_RS12525_CDS_1, CLO1313_RS08540_CDS_1, CLO1313_RS04285_CDS_1, CLO1313_RS02415_CDS_1, CLO1313_RS00440_CDS_1, CLO1313_RS04075_CDS_1, CLO1313_RS04085_CDS_1, CLO1313_RS15005_CDS_1, CLO1313_RS15010_CDS_1, CLO1313_RS04080_CDS_1, CLO1313_RS01085_CDS_1, CLO1313_RS11790_CDS_1, CLO1313_RS05445_CDS_1, CLO1313_RS00405_CDS_1, CLO1313_RS09255_CDS_1, CLO1313_RS01535_CDS_1, CLO1313_RS11900_CDS_1, CLO1313_RS00410_CDS_1, CLO1313_RS11910_CDS_1, CLO1313_RS09745_CDS_1, CLO1313_RS02825_CDS_1

Subsystem: Transport